Path2Models BMID000000141106: Reactions with no subsystem (part 4 of 7)
Organism: Shewanella woodyi (strain ATCC 51908 / MS32)
904 reactions and 732 genes.

- 7-ammoniomethyl-7-deazaguanine + a guanine34 in tRNA ⇌ a 7-aminomethyl-7-deazaguanosine34 in tRNA + guanine in the intracellular. MNXR63854_i (EC 2.4.2.29), no gene assigned.
- H2O + guanosine ⇌ aldehydo-D-ribose + guanine in the intracellular. MNXR24172_i (EC 3.2.2.1), no gene assigned.
- H(+) + ribose-1-arsenate + dihydrolipoate ⇌ lipoate + aldehydo-D-ribose + arsenite(1-) in the intracellular. MNXR22786_i, encoded by MetaCyc_GI2C_2221_MONOMER.
- H2O + xanthosine ⇌ aldehydo-D-ribose + 9H-xanthine in the intracellular. MNXR24171_i (EC 3.2.2.1), encoded by MetaCyc_GI2C_1137_MONOMER.
- H2O + purine ribonucleoside ⇌ aldehydo-D-ribose + purine nucleobase in the intracellular. MNXR37246_i (EC 3.2.2.1), encoded by MetaCyc_GI2C_1137_MONOMER.
- H2O + uridine ⇌ uracil + aldehydo-D-ribose in the intracellular. MNXR6175_i (EC 3.2.2.3), encoded by MetaCyc_GI2C_1137_MONOMER.
- H2O + cytidine ⇌ aldehydo-D-ribose + cytosine in the intracellular. MNXR5507_i (EC 3.2.2.-), no gene assigned.
- beta-D-ribose ⇌ aldehydo-D-ribose in the intracellular. MNXR24255_i, no gene assigned.
- H2O + inosine ⇌ aldehydo-D-ribose + hypoxanthine in the intracellular. MNXR20463_i (EC 3.2.2.2), no gene assigned.
- H2O + adenosine ⇌ adenine + aldehydo-D-ribose in the intracellular. MNXR20082_i (EC 3.2.2.7), no gene assigned.
- H(+) + ADP + D-ribose 5-phosphate ⇌ aldehydo-D-ribose + ATP in the intracellular. MNXR62118_i (EC 2.7.1.15), encoded by MetaCyc_GI2C_1136_MONOMER.
- 5'-deoxy-5'-fluoroadenosine + phosphate ⇌ 5-fluoro-5-deoxy-D-ribose-1-phosphate + adenine in the intracellular. MNXR21687_i (EC 2.4.2.1), encoded by MetaCyc_GI2C_3537_MONOMER or MetaCyc_GI2C_3661_MONOMER or MetaCyc_GI2C_4017_MONOMER.
- 5-fluoro-5-deoxy-D-ribose-1-phosphate ⇌ 5-fluoro-5-deoxy-d-ribulose-1-phosphate in the intracellular. MNXR21688_i (EC 5.3.1.-), no gene assigned.
- fluoroacetaldehyde + glycerone phosphate ⇌ 5-fluoro-5-deoxy-d-ribulose-1-phosphate in the intracellular. MNXR21689_i, no gene assigned.
- 5'-chloro-5'-deoxyadenosine + phosphate ⇌ 5-chloro-5-deoxyribose 1-phosphate + adenine in the intracellular. MNXR21667_i (EC 2.4.2.1), encoded by MetaCyc_GI2C_3537_MONOMER or MetaCyc_GI2C_3661_MONOMER or MetaCyc_GI2C_4017_MONOMER.
- uracil + an AP(apurinic or apyrimidinic) site created by glycosylic bond cleavage ⇌ a DNA with uracil in the intracellular. MNXR24137_i (EC 3.2.2.27), encoded by MetaCyc_GI2C_4122_MONOMER.
- purine ribonucleoside + arsenate(2-) ⇌ ribose-1-arsenate + purine nucleobase in the intracellular. MNXR37677_i (EC 2.4.2.1), encoded by MetaCyc_GI2C_3537_MONOMER or MetaCyc_GI2C_3661_MONOMER or MetaCyc_GI2C_4017_MONOMER.
- a purine 2'-deoxyribonucleoside: + phosphate ⇌ purine nucleobase + 2-deoxy-alpha-D-ribose 1-phosphate(2-) in the intracellular. RXN-14029, encoded by MetaCyc_GI2C_3537_MONOMER or MetaCyc_GI2C_3661_MONOMER or MetaCyc_GI2C_4017_MONOMER.
- purine ribonucleoside + phosphate ⇌ alpha-D-ribose 1-phosphate(2-) + purine nucleobase in the intracellular. MNXR37237_i (EC 2.4.2.1), encoded by MetaCyc_GI2C_3537_MONOMER or MetaCyc_GI2C_3661_MONOMER or MetaCyc_GI2C_4017_MONOMER.
- 2 H(+) + NADH(2-) + urate ⇌ 9H-xanthine + H2O + NAD(+) in the intracellular. MNXR26379_i (EC 1.17.1.4), no gene assigned.
- H(+) + NADH(2-) + acetoacetyl-CoA ⇌ (S)-3-hydroxybutanoyl-CoA(4-) + NAD(+) in the intracellular. MNXR62429_i (EC 1.1.1.35), encoded by MetaCyc_GI2C_220_MONOMER.
- H(+) + NADH(2-) + pregn-5-ene-3,20-dione ⇌ pregnenolone + NAD(+) in the intracellular. MNXR24684_i (EC 1.1.1.145), encoded by MetaCyc_GI2C_3258_MONOMER.
- DNA + NAD(+) + (deoxynucleotides)(m) ⇌ AMP + beta-nicotinamide D-ribonucleotide + (deoxynucleotides)(m) in the intracellular. MNXR61938_i (EC 6.5.1.2), encoded by MetaCyc_GI2C_2036_MONOMER or MetaCyc_GI2C_2945_MONOMER.
- diphosphate(3-) + AMP + deoxyribonucleotide ⇌ deoxyribonucleotide + ATP + (deoxynucleotides)(m) in the intracellular. MNXR61937_i (EC 6.5.1.1), encoded by MetaCyc_GI2C_2036_MONOMER.
- H(+) + NADH(2-) + 3-oxo-24-ethyl-cholest-5-ene ⇌ sitosterol + NAD(+) in the intracellular. MNXR22367_i (EC 1.1.1.145), encoded by MetaCyc_GI2C_3258_MONOMER.
- H(+) + NADH(2-) + 3-[(3aS,4S,5R,7aS)-5-hydroxy-7a-methyl-1-oxo-octahydro-1H-inden-4-yl]-3-oxopropanoyl-CoA ⇌ NAD(+) + 3-[(3aS,4S,5R,7aS)-5-hydroxy-7a-methyl-1-oxo-octahydro-1H-inden-4-yl]-3-hydroxypropanoyl-CoA in the intracellular. MNXR22345_i (EC 1.1.1.35), encoded by MetaCyc_GI2C_220_MONOMER.
- H2O + (2E)-3-[(3aS,4S,5R,7aS)-5-hydroxy-7a-methyl-1-oxo-octahydro-1H-inden-4-yl]prop-2-enoyl-CoA ⇌ 3-[(3aS,4S,5R,7aS)-5-hydroxy-7a-methyl-1-oxo-octahydro-1H-inden-4-yl]-3-hydroxypropanoyl-CoA in the intracellular. MNXR22344_i (EC 4.2.1.-), no gene assigned.
- H(+) + NADH(2-) + 4-hydroxybenzoyl-acetyl-CoA ⇌ 3-(4-hydroxyphenyl)-3-hydroxy-propionyl-CoA + NAD(+) in the intracellular. MNXR21331_i (EC 1.1.1.35), encoded by MetaCyc_GI2C_220_MONOMER.
- H2O + 4-coumaroyl-CoA ⇌ 3-(4-hydroxyphenyl)-3-hydroxy-propionyl-CoA in the intracellular. MNXR21330_i (EC 4.2.1.17), encoded by MetaCyc_GI2C_125_MONOMER or MetaCyc_GI2C_232_MONOMER or MetaCyc_GI2C_3300_MONOMER or MetaCyc_GI2C_3301_MONOMER or MetaCyc_GI2C_3327_MONOMER or MetaCyc_GI2C_4338_MONOMER or MetaCyc_GI2C_4466_MONOMER.
- H(+) + NADH(2-) + 3-oxohexanoyl-CoA ⇌ (S)-3-hydroxyhexanoyl-CoA + NAD(+) in the intracellular. MNXR62629_i (EC 1.1.1.35), encoded by MetaCyc_GI2C_220_MONOMER.
- H(+) + NADH(2-) + 3-oxodecanoyl-CoA ⇌ (S)-3-hydroxydecanoyl-CoA + NAD(+) in the intracellular. MNXR62610_i (EC 1.1.1.35), encoded by MetaCyc_GI2C_220_MONOMER.
- H(+) + NADH(2-) + cholest-5-en-3-one ⇌ cholesterol + NAD(+) in the intracellular. MNXR22309_i (EC 1.1.1.145), encoded by MetaCyc_GI2C_3258_MONOMER.
- H(+) + NADH(2-) + 3-oxo-fatty acyl-CoA(4-) ⇌ a (3S)-3-hydroxyacyl-CoA + NAD(+) in the intracellular. MNXR61444_i (EC 1.1.1.211, 1.1.1.35), encoded by MetaCyc_GI2C_220_MONOMER.
- a (3R)-3-hydroxyacyl-CoA ⇌ a (3S)-3-hydroxyacyl-CoA in the intracellular. MNXR20609_i (EC 5.1.2.3), encoded by MetaCyc_GI2C_220_MONOMER.
- H2O + a trans-2-enoyl-CoA ⇌ a (3S)-3-hydroxyacyl-CoA in the intracellular. MNXR20333_i (EC 4.2.1.17, 4.2.1.74), encoded by MetaCyc_GI2C_125_MONOMER or MetaCyc_GI2C_232_MONOMER or MetaCyc_GI2C_3300_MONOMER or MetaCyc_GI2C_3301_MONOMER or MetaCyc_GI2C_3327_MONOMER or MetaCyc_GI2C_4338_MONOMER or MetaCyc_GI2C_4466_MONOMER.
- H2O + 2 NAD(+) + UDP-N-acetyl-alpha-D-mannosamine ⇌ 3 H(+) + 2 NADH(2-) + UDP-N-acetyl-beta-D-mannosaminouronate in the intracellular. MNXR64215_i (EC 1.1.1.-), encoded by MetaCyc_GI2C_1678_MONOMER.
- H(+) + UDP + beta-D-ManNAcA-(1->4)-alpha-D-GlcNAc-1-diphospho-ditrans,octacis-undecaprenol ⇌ N-acetyl-D-glucosaminyldiphospho-ditrans,octacis-undecaprenol + UDP-N-acetyl-beta-D-mannosaminouronate in the intracellular. MNXR56888_i (EC 2.4.1.180), no gene assigned.
- H(+) + UDP + N-acetyl-beta-D-mannosaminyl-(1->4)-N-acetyl-D-glucosaminyl undecaprenyl diphosphate ⇌ N-acetyl-D-glucosaminyldiphospho-ditrans,octacis-undecaprenol + UDP-N-acetyl-alpha-D-mannosamine in the intracellular. UDP-N-acetyl-D-mannosamine:N-acetyl-beta-D-glucosaminyldiphosphoundecaprenol beta-1,4-N-acetylmannosaminyltransferase (EC 2.4.1.187), encoded by MetaCyc_GI2C_1718_MONOMER.
- UDP-N-acetyl-alpha-D-glucosamine(2-) + ditrans,octacis-undecaprenyl phosphate ⇌ N-acetyl-D-glucosaminyldiphospho-ditrans,octacis-undecaprenol + UMP(2-) in the intracellular. UDP-N-acetyl-D-glucosamine:undecaprenyl-phosphate N-acetyl-D-glucosamine phosphotransferase (EC 2.7.8.33), no gene assigned.
- UMP(2-) + α-D-galactosyl-diphosphoundecaprenol ⇌ ditrans,octacis-undecaprenyl phosphate + UDP-alpha-D-galactose in the intracellular. MNXR61617_i (EC 2.7.8.6), encoded by MetaCyc_GI2C_1688_MONOMER.
- ditrans,octacis-undecaprenyl phosphate + UDP-N-acetylmuramoyl-L-alanyl-γ-D-glutamyl-L-lysyl-D-alanine ⇌ N-acetylmuramoyl-L-alanyl-γ-D-glutamyl-L-lysyl- D-alanyl-diphosphoundecaprenol + UMP(2-) in the intracellular. MNXR37391_i (EC 2.7.8.13), encoded by MetaCyc_GI2C_4686_MONOMER.
- H(+) + N-acetylmuramoyl-L-alanyl-D-glutamyl-L-lysyl-D-alanine-diphosphoundecaprenyl-N-acetylglucosamine + UDP ⇌ N-acetylmuramoyl-L-alanyl-γ-D-glutamyl-L-lysyl- D-alanyl-diphosphoundecaprenol + UDP-N-acetyl-alpha-D-glucosamine(2-) in the intracellular. MNXR62354_i (EC 2.4.1.227), encoded by MetaCyc_GI2C_4683_MONOMER.
- H(+) + N-acetylglucosamine--N-acetylmuramyl-(pentapeptide) pyrophosphoryl-decaprenol + UDP ⇌ N-acetylmuramoyl-pentapeptide-diphospho-decaprenol + UDP-N-acetyl-alpha-D-glucosamine(2-) in the intracellular. MNXR62270_i (EC 2.4.1.227), encoded by MetaCyc_GI2C_4683_MONOMER.
- UDP-N-acetylmuramoyl-L-alanyl-D-glutamyl-6-carboxy-L-lysyl-D-alanyl-D-alanine + trans,octacis-decaprenyl phosphate ⇌ N-acetylmuramoyl-pentapeptide-diphospho-decaprenol + UMP(2-) in the intracellular. MNXR62269_i (EC 2.7.8.-), encoded by MetaCyc_GI2C_4686_MONOMER.
- UDP-N-acetylmuramoyl-L-alanyl-gamma-D-glutamyl-L-lysyl-D-alanyl-D-alanine(3-) + ditrans,octacis-undecaprenyl phosphate ⇌ undecaprenyldiphosphonato-N-acetylmuramoyl-L-alanyl-D-gamma-glutamyl-L-lysyl-D-alanyl-D-alanine + UMP(2-) in the intracellular. MNXR36198_i (EC 2.7.8.13), encoded by MetaCyc_GI2C_4686_MONOMER.
- H2O + UDP-sugar ⇌ 2 H(+) + alpha-D-hexose 1-phosphate(2-) + UMP(2-) in the intracellular. MNXR64216_i (EC 3.6.1.45), encoded by MetaCyc_GI2C_1998_MONOMER.
- UMP(2-) + H2O ⇌ uridine + phosphate in the intracellular. RXN-14025, encoded by MetaCyc_GI2C_1998_MONOMER.
- H(+) + 2 H(+) + UMP(2-) + 2 phosphate ⇌ UTP (3-) + 2 H2O in the intracellular. MNXR14429_i (EC 3.1.3.2, 3.6.1.29, 3.6.1.5), no gene assigned.
- H2O + an oxidized flavodoxin + dUTP(3-) ⇌ UTP (3-) + a reduced flavodoxin in the intracellular. MNXR24364_i, no gene assigned.
- H2O + dCTP(3-) + an oxidized flavodoxin ⇌ a reduced flavodoxin + CTP(3-) in the intracellular. MNXR24363_i, no gene assigned.
- a 7-hydroxy-long-chain acyl-[acp]: + a reduced flavodoxin + dioxygen ⇌ a 7,8-dihydroxy-long-chain acyl-[acp]: + an oxidized flavodoxin + H2O in the intracellular. RXN-13836, no gene assigned.
- acyl-[acyl-carrier protein] + a reduced flavodoxin + dioxygen ⇌ a 7-hydroxy-long-chain acyl-[acp]: + an oxidized flavodoxin + H2O in the intracellular. RXN-13835, no gene assigned.
- diphosphate(3-) + CMP-N-acyl-beta-neuraminate ⇌ N-acylneuraminate + CTP(3-) in the intracellular. CTP:N-acylneuraminate cytidylyltransferase (EC 2.7.7.43), encoded by MetaCyc_GI2C_1601_MONOMER.
- H(+) + diphosphate(3-) + CMP-N-acetyl-beta-neuraminate ⇌ CTP(3-) + N-acetylneuraminate in the intracellular. MNXR63849_i (EC 2.7.7.43), encoded by MetaCyc_GI2C_1601_MONOMER.
- H2O + N-acetyl-alpha-D-mannosamine + phosphoenolpyruvate ⇌ phosphate + N-acetylneuraminate in the intracellular. MNXR62044_i (EC 2.5.1.56), encoded by MetaCyc_GI2C_1604_MONOMER.
- H(+) + a 1,2-diacylglycerol-3-phosphate + CTP(3-) ⇌ diphosphate(3-) + a CDP-2,3,4-saturated-diacylglycerol in the intracellular. MNXR63932_i (EC 2.7.7.41), encoded by MetaCyc_GI2C_3378_MONOMER.
- diphosphate(3-) + AMP + a straight chain 2,3,4-saturated fatty acyl CoA ⇌ CoA + ATP + a straight chain 2,3,4-saturated fatty acid in the intracellular. MNXR64149_i (EC 6.2.1.-), encoded by MetaCyc_GI2C_2156_MONOMER.
- H2O + fatty aldehyde + NAD(+) ⇌ 2 H(+) + NADH(2-) + a straight chain 2,3,4-saturated fatty acid in the intracellular. MNXR64148_i (EC 1.2.1.-), no gene assigned.
- H(+) + NADH(2-) + 3-dehydrocholate ⇌ isocholate + NAD(+) in the intracellular. MNXR21503_i, encoded by MetaCyc_GI2C_3258_MONOMER.
- H(+) + NADH(2-) + propanoyl-CoA ⇌ CoA + NAD(+) + propanal in the intracellular. MNXR62675_i (EC 1.2.1.-), encoded by MetaCyc_GI2C_1414_MONOMER.
- CoA + (S)-3-methyl-2-oxovalerate + NAD(+) ⇌ NADH(2-) + CO(2) + 2-methylbutanoyl-CoA in the intracellular. (S)-3-methyl-2-oxopentanoate:NAD+ 2-oxidoreductase (CoA-methylbutanoylating) (EC 1.2.1.-, 1.2.1.25), encoded by MetaCyc_GI2C_330_MONOMER.
- an oxidized electron-transfer flavoprotein + 2-methylbutanoyl-CoA ⇌ a reduced electron-transfer flavoprotein + 2-methylbut-2-enoyl-CoA in the intracellular. MNXR36760_i (EC 1.3.8.5), no gene assigned.
- an oxidized electron-transfer flavoprotein + decanoyl-CoA ⇌ a reduced electron-transfer flavoprotein + trans-dec-2-enoyl-CoA in the intracellular. MNXR63112_i (EC 1.3.8.7), encoded by MetaCyc_GI2C_1526_MONOMER or MetaCyc_GI2C_2609_MONOMER or MetaCyc_GI2C_2684_MONOMER.
- an oxidized electron-transfer flavoprotein + a medium-chain 2,3,4-saturated fatty acyl CoA ⇌ a reduced electron-transfer flavoprotein + a medium-chain trans-2,3-dehydroacyl-CoA in the intracellular. MNXR62459_i (EC 1.3.8.7), encoded by MetaCyc_GI2C_1526_MONOMER or MetaCyc_GI2C_2609_MONOMER or MetaCyc_GI2C_2684_MONOMER.
- an oxidized electron-transfer flavoprotein + a 2,3,4-saturated fatty acyl CoA ⇌ a reduced electron-transfer flavoprotein + a trans-2-enoyl-CoA in the intracellular. MNXR61857_i (EC 1.3.8.-), encoded by MetaCyc_GI2C_1526_MONOMER or MetaCyc_GI2C_2609_MONOMER or MetaCyc_GI2C_2684_MONOMER.
- an oxidized electron-transfer flavoprotein + glutaryl-CoA(5-) ⇌ a reduced electron-transfer flavoprotein + trans-glutaconyl-CoA in the intracellular. MNXR20413_i (EC 1.3.8.-), no gene assigned.
- crotonoyl-CoA(4-) + a reduced electron-transfer flavoprotein ⇌ an oxidized electron-transfer flavoprotein + butanoyl-CoA in the intracellular. MNXR20180_i (EC 1.3.8.1), no gene assigned.
- CoA + 3-oxohexanoyl-CoA ⇌ acetyl-CoA(4-) + butanoyl-CoA in the intracellular. MNXR62627_i (EC 2.3.1.16), encoded by MetaCyc_GI2C_20_MONOMER or MetaCyc_GI2C_228_MONOMER or MetaCyc_GI2C_3125_MONOMER.
- CoA + acetoacetyl-CoA ⇌ 2 acetyl-CoA(4-) in the intracellular. MNXR61851_i (EC 2.3.1.9), encoded by MetaCyc_GI2C_3304_MONOMER.
- CoA + 3,22-dioxochol-4-en-24-oyl-CoA ⇌ acetyl-CoA(4-) + 3-oxo-23,24-bisnorchol-4-en-22-oyl-CoA in the intracellular. MNXR22325_i (EC 2.3.1.16), encoded by MetaCyc_GI2C_20_MONOMER or MetaCyc_GI2C_228_MONOMER or MetaCyc_GI2C_3125_MONOMER.
- 3-oxo-23,24-bisnorchol-4-en-22-oyl-CoA + an oxidized electron acceptor ⇌ 3-oxo-23,24-bisnorchol-4,17(20)-dien-22-oyl-CoA + AH2 in the intracellular. MNXR62678_i (EC 1.3.99.-), no gene assigned.
- 3-oxo-23,24-bisnorchol-4,17(20)-dien-22-oyl-CoA + H2O ⇌ 3-oxo-23,24-bisnorchol-4-en-17-ol-22-oyl-CoA in the intracellular. MNXR22339_i (EC 4.2.1.-), no gene assigned.
- androstenedione + propanoyl-CoA ⇌ 3-oxo-23,24-bisnorchol-4-en-17-ol-22-oyl-CoA in the intracellular. MNXR62679_i (EC 2.3.1.-), no gene assigned.
- AH2 + poly(sulfide) macromolecule ⇌ poly(sulfide) macromolecule + hydrogen sulfide + an oxidized electron acceptor in the intracellular. MNXR63485_i (EC 1.97.1.3), encoded by MetaCyc_GI2C_4591_MONOMER or MetaCyc_GI2C_4612_MONOMER.
- H(+) + poly(sulfide) macromolecule ⇌ elemental sulfur + hydrogen sulfide in the intracellular. MNXR37787_i, no gene assigned.
- elemental sulfur + glutathione ⇌ S-sulfanylglutathionate(1-) in the intracellular. MNXR24790_i, no gene assigned.
- glutathione + intracellular S0 ⇌ S-sulfanylglutathionate(1-) in the intracellular. MNXR23095_i, no gene assigned.
- 2 H(+) + 2 S-sulfanylglutathionate(1-) ⇌ bisorganyltrisulfane + hydrogen sulfide in the intracellular. MNXR37333_i, no gene assigned.
- 2 H(+) + ascorbate + an oxidized electron acceptor ⇌ AH2 + Ascorbate radical in the intracellular. MNXR62255_i, no gene assigned.
- H(+) + 2-acetyllactate + an oxidized electron acceptor ⇌ CO(2) + butane-2,3-dione + AH2 in the intracellular. MNXR63289_i, no gene assigned.
- AH2 + 3-oxocholest-4,24-dien-26-oyl-CoA ⇌ 3-oxocholest-4-en-26-oyl-CoA + an oxidized electron acceptor in the intracellular. MNXR62671_i (EC 1.3.99.-), no gene assigned.
- 2 H(+) + 3-oxocholest-4-en-26-oate + CoA + ATP ⇌ diphosphate(3-) + AMP + 3-oxocholest-4-en-26-oyl-CoA in the intracellular. MNXR62670_i (EC 6.2.1.3), encoded by MetaCyc_GI2C_2156_MONOMER.
- diphosphate(3-) + AMP + eicosapentaenoyl-CoA ⇌ CoA + all-cis-5,8,11,14,17-icosapentaenoate + ATP in the intracellular. MNXR62726_i (EC 6.2.1.3), encoded by MetaCyc_GI2C_2156_MONOMER.
- diphosphate(3-) + AMP + α-linolenoyl-CoA ⇌ CoA + ATP + alpha-linolenate in the intracellular. MNXR55347_i (EC 6.2.1.3), encoded by MetaCyc_GI2C_2156_MONOMER.
- diphosphate(3-) + AMP + 3-[(3aS,4S,7aS)-7a-methyl-1,5-dioxo-octahydro-1H-inden-4-yl]propanoyl-CoA ⇌ CoA + ATP + 9,17-dioxo-1,2,3,4,10,19-hexanorandrostan-5-oate in the intracellular. MNXR22341_i (EC 6.2.1.3), encoded by MetaCyc_GI2C_2156_MONOMER.
- diphosphate(3-) + AMP + a 3-methyl-branched 2,3,4-saturated fatty acyl-CoA ⇌ CoA + ATP + a 3-methyl-branched 2,3,4-saturated fatty acid in the intracellular. MNXR64141_i (EC 6.2.1.-), encoded by MetaCyc_GI2C_2156_MONOMER.
- diphosphate(3-) + AMP + linoleoyl-CoA(4-) ⇌ CoA + linoleate + ATP in the intracellular. MNXR2015_i (EC 6.2.1.3), encoded by MetaCyc_GI2C_2156_MONOMER.
- a 2-methyl branched 2,3,4-saturated fatty acid: + CoA + ATP ⇌ a 2-methyl branched 2,3,4-saturated fatty acyl-CoA: + diphosphate(3-) + AMP in the intracellular. RXN66-483, encoded by MetaCyc_GI2C_2156_MONOMER.
- caprate + CoA + ATP ⇌ diphosphate(3-) + AMP + decanoyl-CoA in the intracellular. MNXR1994_i (EC 6.2.1.3), encoded by MetaCyc_GI2C_2156_MONOMER.
- H2O + decanoyl-CoA ⇌ H(+) + caprate + CoA in the intracellular. MNXR1984_i (EC 3.1.2.2, 3.1.2.20), no gene assigned.
- diphosphate(3-) + AMP + a 2,3,4-saturated fatty acyl CoA ⇌ CoA + ATP + a 2,3,4-saturated fatty acid in the intracellular. MNXR61858_i (EC 6.2.1.3), encoded by MetaCyc_GI2C_2156_MONOMER.
- H2O + a 2,3,4-saturated fatty acyl CoA ⇌ H(+) + CoA + a 2,3,4-saturated fatty acid in the intracellular. MNXR64197_i (EC 3.1.2.2), encoded by MetaCyc_GI2C_3312_MONOMER.
- H2O + fatty aldehyde + NAD(+) ⇌ 2 H(+) + NADH(2-) + a 2,3,4-saturated fatty acid in the intracellular. MNXR64144_i (EC 1.2.1.-), no gene assigned.
- H(+) + NADH(2-) + 2-methylacetoacetyl-CoA(4-) ⇌ 2-methyl-3-hydroxybutyryl-CoA + NAD(+) in the intracellular. MNXR61443_i (EC 1.1.1.178), encoded by MetaCyc_GI2C_3298_MONOMER.
- H2O + 2-methylbut-2-enoyl-CoA ⇌ 2-methyl-3-hydroxybutyryl-CoA in the intracellular. MNXR64201_i (EC 4.2.1.17), encoded by MetaCyc_GI2C_125_MONOMER or MetaCyc_GI2C_232_MONOMER or MetaCyc_GI2C_3300_MONOMER or MetaCyc_GI2C_3301_MONOMER or MetaCyc_GI2C_3327_MONOMER or MetaCyc_GI2C_4338_MONOMER or MetaCyc_GI2C_4466_MONOMER.
- phytenal: C20H38O + NAD(+) + H2O ⇌ phytenate: C20H37O2 + NADH(2-) + 2 H(+) in the intracellular. RXN66-479, no gene assigned.
- NADH(2-) + H2O ⇌ (6S)-6beta-hydroxy-1,4,5,6-tetrahydronicotinamide adenine dinucleotide in the intracellular. MNXR22348_i, no gene assigned.
- NADH(2-) + H2O ⇌ (6R)-6beta-hydroxy-1,4,5,6-tetrahydronicotinamide adenine dinucleotide in the intracellular. MNXR22349_i, no gene assigned.
- 4 H(+) + NADH(2-) + 3-oxocholest-4-en-26-oate ⇌ 3-oxocholest-4-en-26-al + H2O + NAD(+) in the intracellular. MNXR62693_i (EC 1.2.1.-), no gene assigned.
- H(+) + NADH(2-) + dioxygen + 3-oxocholest-4-en-26-ol ⇌ 3-oxocholest-4-en-26-al + 2 H2O + NAD(+) in the intracellular. MNXR62694_i (EC 1.1.1.-), no gene assigned.
- 2 H(+) + NADH(2-) + sirohydrochlorin ⇌ H(+) + precorrin-2(7-) + NAD(+) in the intracellular. MNXR61936_i (EC 1.3.1.76), encoded by MetaCyc_GI2C_1808_MONOMER.
- H(+) + precorrin-3A(7-) + S-adenosyl-L-homocysteine ⇌ S-adenosyl-L-methionine + precorrin-2(7-) in the intracellular. MNXR4115_i (EC 2.1.1.130), no gene assigned.
- 4 H(+) + cobalt-precorrin-2 ⇌ precorrin-2(7-) + Co(2+) in the intracellular. MNXR63613_i (EC 4.99.1.3), no gene assigned.
- H(+) + S-adenosyl-L-homocysteine + a phospholipid cyclopropane fatty acid ⇌ a phospholipid olefinic fatty acid + S-adenosyl-L-methionine in the intracellular. S-Adenosyl-L-methionine:unsaturated-phospholipid methyltransferase (cyclizing) (EC 2.1.1.79), encoded by MetaCyc_GI2C_2863_MONOMER.
- S-adenosyl-L-homocysteine + a methylated methyl acceptor ⇌ S-adenosyl-L-methionine + a demethylated methyl acceptor in the intracellular. MNXR49698_i (EC 2.1.1.-), no gene assigned.
- H(+) + S-adenosyl-L-homocysteine + tRNA containing 5-methylaminomethyl-2-thiouridylate ⇌ S-adenosyl-L-methionine + a tRNA containing 5-aminomethyl-2-thiouridine in the intracellular. S-adenosyl-L-methionine:tRNA 5-methylaminomethyl-2-thiouridine methyltransferase (EC 2.1.1.61), encoded by MetaCyc_GI2C_2787_MONOMER.
- H(+) + 5-methylcytosine1407 in 16S rRNA + S-adenosyl-L-homocysteine ⇌ cytosine1407 in 16S rRNA + S-adenosyl-L-methionine in the intracellular. MNXR57392_i (EC 2.1.1.178), encoded by MetaCyc_GI2C_2032_MONOMER.
- precorrin-7: C44H52N4O14 + S-adenosyl-L-methionine ⇌ precorrin-8X(7-) + S-adenosyl-L-homocysteine + 2 H(+) in the intracellular. RXN-13826, no gene assigned.
- precorrin-6B + S-adenosyl-L-methionine ⇌ precorrin-7: C44H52N4O14 + S-adenosyl-L-homocysteine + CO(2) + 3 H(+) in the intracellular. RXN-13824, no gene assigned.
- 2 H(+) + precorrin-4(8-) + S-adenosyl-L-homocysteine ⇌ S-adenosyl-L-methionine + precorrin-3B in the intracellular. MNXR36765_i (EC 2.1.1.131), no gene assigned.
- H2O + NAD(+) + precorrin-3B ⇌ H(+) + NADH(2-) + precorrin-3A(7-) + dioxygen in the intracellular. MNXR37261_i (EC 1.14.13.83), no gene assigned.
- 2 H(+) + NADH(2-) + 3-oxo-24-ethyl-cholest-4-en-26-oate ⇌ 3-oxo-24-ethyl-26-al-cholest-4-ene + H2O + NAD(+) in the intracellular. MNXR22364_i (EC 1.2.1.-), no gene assigned.
- H(+) + NADH(2-) + 3-oxo-24-ethyl-26-al-cholest-4-ene ⇌ 3-oxo-24-ethyl-26-hydroxy-cholest-4-ene + NAD(+) in the intracellular. MNXR22365_i (EC 1.1.1.-), no gene assigned.
- H(+) + NADH(2-) + 3-oxo-24-ethyl-cholest-4-ene + dioxygen ⇌ 3-oxo-24-ethyl-26-hydroxy-cholest-4-ene + H2O + NAD(+) in the intracellular. MNXR22366_i (EC 1.14.13.-), no gene assigned.
- H(+) + NADH(2-) + an oxidized electron acceptor ⇌ AH2 + NAD(+) in the intracellular. NADH:acceptor oxidoreductase (EC 1.6.99.3, 1.6.99.5), encoded by MetaCyc_GI2C_2963_MONOMER or MetaCyc_GI2C_2965_MONOMER or MetaCyc_GI2C_2959_MONOMER or MetaCyc_GI2C_2962_MONOMER or MetaCyc_GI2C_2964_MONOMER or MetaCyc_GI2C_2968_MONOMER or MetaCyc_GI2C_2969_MONOMER or MetaCyc_GI2C_2970_MONOMER or MetaCyc_GI2C_4086_MONOMER or MetaCyc_GI2C_4087_MONOMER or MetaCyc_GI2C_4089_MONOMER.
- 3-oxochol-4-en-24-oyl-CoA + an oxidized electron acceptor ⇌ 3-oxochol-4,22-dien-24-oyl-CoA + AH2 in the intracellular. MNXR62673_i (EC 1.3.99.-), no gene assigned.
- 3-oxo-24-ethyl-cholest-4,24-dien-26-oyl-CoA + AH2 ⇌ 3-oxo-24-ethyl-cholest-4-en-26-oyl-CoA + an oxidized electron acceptor in the intracellular. MNXR62687_i (EC 1.3.99.-), no gene assigned.
- 2 H(+) + 3-oxo-24-ethyl-cholest-4-en-26-oate + CoA + ATP ⇌ 3-oxo-24-ethyl-cholest-4-en-26-oyl-CoA + diphosphate(3-) + AMP in the intracellular. MNXR22363_i (EC 6.2.1.-), no gene assigned.
- H(+) + MoO2-molybdopterin cofactor + GTP ⇌ diphosphate(3-) + Mo(VI)-molybdopterin guanine dinucleotide in the intracellular. MNXR63860_i (EC 2.7.7.77), encoded by MetaCyc_GI2C_89_MONOMER.
- 2 diphosphate(3-) + c-di-GMP(2-) ⇌ 2 GTP in the intracellular. GTP:GTP guanylyltransferase (EC 2.7.7.65), encoded by MetaCyc_GI2C_192_MONOMER or MetaCyc_GI2C_452_MONOMER or MetaCyc_GI2C_488_MONOMER or MetaCyc_GI2C_536_MONOMER or MetaCyc_GI2C_635_MONOMER or MetaCyc_GI2C_710_MONOMER or MetaCyc_GI2C_815_MONOMER or MetaCyc_GI2C_816_MONOMER or MetaCyc_GI2C_823_MONOMER or MetaCyc_GI2C_885_MONOMER or MetaCyc_GI2C_886_MONOMER or MetaCyc_GI2C_905_MONOMER or MetaCyc_GI2C_947_MONOMER or MetaCyc_GI2C_962_MONOMER or MetaCyc_GI2C_1072_MONOMER or MetaCyc_GI2C_1549_MONOMER or MetaCyc_GI2C_1550_MONOMER or MetaCyc_GI2C_1555_MONOMER or MetaCyc_GI2C_2172_MONOMER or MetaCyc_GI2C_2598_MONOMER or MetaCyc_GI2C_2635_MONOMER or MetaCyc_GI2C_2656_MONOMER or MetaCyc_GI2C_2766_MONOMER or MetaCyc_GI2C_2839_MONOMER or MetaCyc_GI2C_2880_MONOMER or MetaCyc_GI2C_2926_MONOMER or MetaCyc_GI2C_3043_MONOMER or MetaCyc_GI2C_3087_MONOMER or MetaCyc_GI2C_3171_MONOMER or MetaCyc_GI2C_3233_MONOMER or MetaCyc_GI2C_3366_MONOMER or MetaCyc_GI2C_3560_MONOMER or MetaCyc_GI2C_3573_MONOMER or MetaCyc_GI2C_3625_MONOMER or MetaCyc_GI2C_3672_MONOMER or MetaCyc_GI2C_3726_MONOMER or MetaCyc_GI2C_3856_MONOMER or MetaCyc_GI2C_3956_MONOMER or MetaCyc_GI2C_4179_MONOMER or MetaCyc_GI2C_4271_MONOMER or MetaCyc_GI2C_4296_MONOMER or MetaCyc_GI2C_4419_MONOMER or MetaCyc_GI2C_4468_MONOMER or MetaCyc_GI2C_4484_MONOMER or MetaCyc_GI2C_4633_MONOMER or MetaCyc_GI2C_4959_MONOMER.
- a carboxy-adenylated small subunit of molybdopterin synthase + diphosphate(3-) ⇌ a small subunit of molybdopterin synthase + ATP in the intracellular. MNXR21418_i (EC 2.7.7.80), no gene assigned.
- diphosphate(3-) + RNA ⇌ RNA + ribonucleoside triphosphate in the intracellular. MNXR14612_i (EC 2.7.7.48, 2.7.7.6), encoded by MetaCyc_GI2C_4818_MONOMER or MetaCyc_GI2C_4849_MONOMER or MetaCyc_GI2C_4850_MONOMER.
- RNA + ribonucleoside diphosphate ⇌ RNA + phosphate in the intracellular. MNXR17217_i (EC 2.7.7.56, 2.7.7.8), encoded by MetaCyc_GI2C_3671_MONOMER or MetaCyc_GI2C_4718_MONOMER.
- RNA + H2O ⇌ a 3' phosphooligonucleotide + nucleoside 3'-phosphate in the intracellular. MNXR61660_i (EC 3.1.27.1, 3.1.27.5), encoded by MetaCyc_GI2C_2078_MONOMER or MetaCyc_GI2C_2830_MONOMER or MetaCyc_GI2C_4537_MONOMER.
- H2O + nucleoside 3'-phosphate ⇌ ribonucleoside + phosphate in the intracellular. 3'-Ribonucleotide phosphohydrolase (EC 3.1.3.31, 3.1.3.6), encoded by MetaCyc_GI2C_1972_MONOMER.
- H2O + a nucleoside monophosphate ⇌ ribonucleoside + phosphate in the intracellular. 5'-ribonucleotide phosphohydrolase (EC 3.1.3.31, 3.1.3.5), encoded by MetaCyc_GI2C_1998_MONOMER or MetaCyc_GI2C_2837_MONOMER or MetaCyc_GI2C_1997_MONOMER or MetaCyc_GI2C_2285_MONOMER.
- H2O + a nucleoside 2',3'-cyclic phosphate ⇌ H(+) + nucleoside 3'-phosphate in the intracellular. Nucleoside-2',3'-cyclic-phosphate 3'-nucleotidohydrolase (EC 3.1.4.16), encoded by MetaCyc_GI2C_1972_MONOMER.
- H(+) + ATP + ribonucleoside diphosphate ⇌ ribonucleoside triphosphate + ADP in the intracellular. ATP:nucleoside-diphosphate phosphotransferase (EC 2.7.4.6), encoded by MetaCyc_GI2C_1829_MONOMER.
- thioredoxin + ribonucleoside triphosphate ⇌ thioredoxin disulfide + H2O + 2'-deoxyribonucleoside triphosphate in the intracellular. 2'-Deoxyribonucleoside triphosphate:oxydized-thioredoxin 2'-oxidoreductase (EC 1.17.4.2), encoded by MetaCyc_GI2C_3147_MONOMER.